oleate beta-oxidation in an organism or community that the file does not name
Subsystem of filtered-Reactions.tbl (DriesClose/Validation-PaRMMoSaHN), a genome-scale metabolic model of an organism or community that the file does not name. It holds 20 reactions and 2 genes.

1. Succinyl-CoA:acetyl-CoA C-acyltransferase, EC 2.3.1.9, 2.3.1.16
   CoA + 3-Oxoadipyl-CoA -> Acetyl-CoA + Succinyl-CoA  (cytosol)
   Genes: MAHDIM_08525 or MAHDIM_10125

2. Acetyl-CoA:acetyl-CoA C-acetyltransferase, EC 2.3.1.16, 2.3.1.9
   2 Acetyl-CoA <-> CoA + Acetoacetyl-CoA  (cytosol)
   Genes: MAHDIM_08525 or MAHDIM_10125

3. acetyl-CoA:propanoyl-CoA 2-C-acetyltransferase, EC 2.3.1.9, 2.3.1.16
   Acetyl-CoA + Propionyl-CoA <-> CoA + 2-Methylacetoacetyl-CoA  (cytosol)
   Genes: MAHDIM_08525 or MAHDIM_10125

4. butanoyl-CoA:acetyl-CoA C-butanoyltransferase, EC 2.3.1.9, 2.3.1.16
   Acetyl-CoA + Butyryl-CoA <-> CoA + 3-Oxohexanoyl-CoA  (cytosol)
   Genes: MAHDIM_08525 or MAHDIM_10125

5. Octanoyl-CoA:acetyl-CoA C-acyltransferase, EC 2.3.1.9, 2.3.1.16
   Acetyl-CoA + Octanoyl-CoA <-> CoA + 3-Oxodecanoyl-CoA  (cytosol)
   Genes: MAHDIM_08525 or MAHDIM_10125

6. myristoyl-CoA:acetylCoA C-myristoyltransferase, EC 2.3.1.9, 2.3.1.16
   Acetyl-CoA + Myristoyl-CoA <-> CoA + 3-Oxopalmitoyl-CoA  (cytosol)
   Genes: MAHDIM_08525 or MAHDIM_10125

7. Decanoyl-CoA:acetyl-CoA C-acyltransferase, EC 2.3.1.9, 2.3.1.16
   Acetyl-CoA + Decanoyl-CoA <-> CoA + 3-Oxododecanoyl-CoA  (cytosol)
   Genes: MAHDIM_08525 or MAHDIM_10125

8. Hexanoyl-CoA:acetyl-CoA C-acyltransferase, EC 2.3.1.9, 2.3.1.16
   Acetyl-CoA + Hexanoyl-CoA <-> CoA + 3-Oxooctanoyl-CoA  (cytosol)
   Genes: MAHDIM_08525 or MAHDIM_10125

9. rxn03796, EC 2.3.1.9, 2.3.1.16
   CoA + Benzoyl acetyl-CoA <-> H+ + Acetyl-CoA + Benzoyl-CoA  (cytosol)
   Genes: MAHDIM_08525 or MAHDIM_10125

10. Acyl-CoA:acetyl-CoA C-acyltransferase, EC 2.3.1.9, 2.3.1.16
   Acetyl-CoA + Acyl-CoA <-> CoA + 3-Oxoacyl-CoA  (cytosol)
   Genes: MAHDIM_08525 or MAHDIM_10125

11. Lauroyl-CoA:acetyl-CoA C-acyltransferase, EC 2.3.1.9, 2.3.1.16
   Acetyl-CoA + Lauroyl-CoA <-> CoA + 3-Oxotetradecanoyl-CoA  (cytosol)
   Genes: MAHDIM_08525 or MAHDIM_10125

12. rxn07681, EC 2.3.1.9, 2.3.1.16
   Acetyl-CoA + OPC6-CoA <-> CoA + 3-Oxo-OPC8-CoA  (cytosol)
   Genes: MAHDIM_08525 or MAHDIM_10125

13. rxn07685, EC 2.3.1.9, 2.3.1.16
   Acetyl-CoA + OPC4-CoA <-> CoA + 3-Oxo-OPC6-CoA  (cytosol)
   Genes: MAHDIM_08525 or MAHDIM_10125

14. rxn07689, EC 2.3.1.9, 2.3.1.16
   Acetyl-CoA + (+)-7-Isojasmonic acid CoA <-> CoA + 3-Oxo-OPC4-CoA  (cytosol)
   Genes: MAHDIM_08525 or MAHDIM_10125

15. rxn07727, EC 2.3.1.9, 2.3.1.16
   Acetyl-CoA + (4Z,7Z,10Z,13Z,16Z,19Z)-Docosahexaenoyl-CoA <-> CoA + (6Z,9Z,12Z,15Z,18Z,21Z)-3-Oxotetracosahexa-6,9,12,15,18,21-enoyl-CoA  (cytosol)
   Genes: MAHDIM_08525 or MAHDIM_10125

16. rxn07743, EC 2.3.1.9, 2.3.1.16
   Acetyl-CoA + (4Z,7Z,10Z,13Z,16Z)-Docosapentaenoyl-CoA <-> CoA + (6Z,9Z,12Z,15Z,18Z)-3-Oxotetracosapenta-6,9,12,15,18-enoyl-CoA  (cytosol)
   Genes: MAHDIM_08525 or MAHDIM_10125

17. 7-methyl-3-oxo-6-octenoyl-CoA:acetyl-CoA C-acyltransferase, EC 2.3.1.9, 2.3.1.16
   CoA + 7-Methyl-3-oxo-6-octenoyl-CoA <-> Acetyl-CoA + 5-Methylhex-4-enoyl-CoA  (cytosol)
   Genes: MAHDIM_08525 or MAHDIM_10125

18. 3-methylcrotonyl-CoA:acetyl-CoA C-acyltransferase, EC 2.3.1.9, 2.3.1.16
   CoA + 5-Methyl-3-oxo-4-hexenoyl-CoA <-> H+ + Acetyl-CoA + Dimethylacryloyl-CoA  (cytosol)
   Genes: MAHDIM_08525 or MAHDIM_10125

19. acetyl-CoA C-acyltransferase, putative / 3-ketoacyl-CoA thiolase, putative, EC 2.3.1.9, 2.3.1.16
   CoA + 3alpha,7alpha-Dihydroxy-5beta-24-oxocholestanoyl-CoA -> Propionyl-CoA + Chenodeoxyglycocholoyl-CoA  (cytosol)
   Genes: MAHDIM_08525 or MAHDIM_10125

20. 3-ketoacyl-CoA thiolase, EC 2.3.1.9, 2.3.1.16
   CoA + 3-Oxostearoyl-CoA -> H+ + Acetyl-CoA + Palmitoyl-CoA  (cytosol)
   Genes: MAHDIM_08525 or MAHDIM_10125

Genes: MAHDIM_08525, MAHDIM_10125